Cardiolipin Biosynthesis CL(18:2(9Z,12Z)/18:0/20:3(11Z,14Z,17Z)/18:2(9Z,12Z)) (PW300711)

Organism: Mus musculus
Category: Metabolic
Propagated by homology from PW219003

Description:
Cardiolipin (CL) is an important component of the inner mitochondrial membrane where it constitutes about 20% of the total lipid composition. It is essential for the optimal function of numerous enzymes that are involved in mitochondrial energy metabolism (Wikipedia). Cardiolipin biosynthesis occurs mainly in the mitochondria, but there also exists an alternative synthesis route for CDP-diacylglycerol that takes place in the endoplasmic reticulum. This second route may supplement this pathway. All membrane-localized enzymes are coloured dark green in the image. First, dihydroxyacetone phosphate (or glycerone phosphate) from glycolysis is used by the cytosolic enzyme glycerol-3-phosphate dehydrogenase [NAD(+)] to synthesize sn-glycerol 3-phosphate. Second, the mitochondrial outer membrane enzyme glycerol-3-phosphate acyltransferase esterifies an acyl-group to the sn-1 position of sn-glycerol 3-phosphate to form 1-acyl-sn-glycerol 3-phosphate (lysophosphatidic acid or LPA). Third, the enzyme 1-acyl-sn-glycerol-3-phosphate acyltransferase converts LPA into phosphatidic acid (PA or 1,2-diacyl-sn-glycerol 3-phosphate) by esterifying an acyl-group to the sn-2 position of the glycerol backbone. PA is then transferred to the inner mitochondrial membrane to continue cardiolipin synthesis. Fourth, magnesium-dependent phosphatidate cytidylyltransferase catalyzes the conversion of PA into CDP-diacylglycerol. Fifth, CDP-diacylglycerol--glycerol-3-phosphate 3-phosphatidyltransferase synthesizes phosphatidylglycerophosphate (PGP). Sixth, phosphatidylglycerophosphatase and protein-tyrosine phosphatase dephosphorylates PGP to form phosphatidylglycerol (PG). Last, cardiolipin synthase catalyzes the synthesis of cardiolipin by transferring a phosphatidyl group from a second CDP-diacylglycerol to PG. It requires a divalent metal cation cofactor.

Reactions among these elements:
1. Dihydroxyacetone phosphate + NADH => Glycerol 3-phosphate + NAD; catalysed by Glycerol-3-phosphate dehydrogenase [NAD(+)], cytoplasmic (Gpd1)
2. Linoleoyl-CoA + Glycerol 3-phosphate => Coenzyme A + LysoPA(18:2(9Z,12Z)/0:0); catalysed by Glycerol-3-phosphate acyltransferase (Gpam), glycerol-3-phosphate acyltransferase
3. LysoPA(18:2(9Z,12Z)/0:0) + Stearoyl-CoA => PA(18:2(9Z,12Z)/18:0) + Coenzyme A; catalysed by 1-Acyl-sn-glycerol-3-phosphate acyltransferase epsilon (Agpat5)
4. Cytidine triphosphate + PA(18:2(9Z,12Z)/18:0) => Pyrophosphate + CDP-DG(18:2(9Z,12Z)/18:0); catalysed by Phosphatidate cytidylyltransferase 2 (Cds2)
5. CDP-DG(18:2(9Z,12Z)/18:0) + Glycerol 3-phosphate => PGP(18:2(9Z,12Z)/18:0) + Cytidine monophosphate; catalysed by CDP-diacylglycerol--glycerol-3-phosphate 3-phosphatidyltransferase, mitochondrial (Pgs1)

Proteins:
Glycerol-3-phosphate dehydrogenase [NAD(+)], cytoplasmic (Gpd1, P13707); Glycerol-3-phosphate dehydrogenase [NAD(+)], cytoplasmic (Gpd1, Q5DTS5); 1-Acyl-sn-glycerol-3-phosphate acyltransferase epsilon (Agpat5, Q9D1E8); 1-acyl-sn-glycerol-3-phosphate acyltransferase epsilon (Agpat5, Q8CGN6); Phosphatidate cytidylyltransferase 2 (Cds2, Q99L43); Phosphatidate cytidylyltransferase 2 (Cds2, Q6NSU1); CDP-diacylglycerol--glycerol-3-phosphate 3-phosphatidyltransferase, mitochondrial (Pgs1, Q8BHF7); CDP-diacylglycerol--glycerol-3-phosphate 3-phosphatidyltransferase, mitochondrial (Pgs1, Q8R4R7); Phosphatidylglycerophosphatase and protein-tyrosine phosphatase 1 (Ptpmt1, Q66GT5); Phosphatidylglycerophosphatase and protein-tyrosine phosphatase 1 (Ptpmt1, Q9D622); Glycerol-3-phosphate acyltransferase; Cardiolipin synthase

Genes in the diagram:
Gpam, Crls1

Metabolites:
CDP-DG(18:2(9Z,12Z)/18:0); Coenzyme A; Cytidine monophosphate; Cytidine triphosphate; Dihydroxyacetone phosphate; Glycerol 3-phosphate; Hydrogen Ion; Linoleoyl-CoA; LysoPA(18:2(9Z,12Z)/0:0); NAD; NADH; PA(18:2(9Z,12Z)/18:0); PG(16:0/16:0); PGP(18:2(9Z,12Z)/18:0); Phosphate; Pyrophosphate; Stearoyl-CoA; Water